blankName (SysBioChalmers/Yarrowia_Multifactor): Transport, extracellular
Organism: Yarrowia lipolytica CLIB122
246 reactions.

1. allantoate uniport (1113)
   allantoate [extracellular] -> allantoate [cytoplasm]

2. allantoin uniport (1114)
   allantoin [extracellular] -> allantoin [cytoplasm]

3. ammonia transport (1115)
   ammonium [extracellular] -> ammonium [cytoplasm]

4. ammonia transport (reversible) (1115_REV)
   ammonium [cytoplasm] -> ammonium [extracellular]

5. glucose transport (1166)
   D-glucose [extracellular] -> D-glucose [cytoplasm]

6. glutathione transport (1167)
   glutathione [extracellular] -> glutathione [cytoplasm]

7. isoamyl acetate transport (1180)
   isoamyl acetate [cytoplasm] -> isoamyl acetate [extracellular]

8. sulfate uniport (1266)
   sulphate [extracellular] -> sulphate [cytoplasm]

9. sulfite transport (1267)
   sulphite [cytoplasm] -> sulphite [extracellular]

10. water diffusion (1277)
   H2O [extracellular] -> H2O [cytoplasm]

11. water diffusion (reversible) (1277_REV)
   H2O [cytoplasm] -> H2O [extracellular]

12. CO2 transport (1697)
   CO2 [cytoplasm] -> CO2 [extracellular]

13. CO2 transport (reversible) (1697_REV)
   CO2 [extracellular] -> CO2 [cytoplasm]

14. deoxyadenosine transport (1728)
   2'-deoxyadenosine [extracellular] -> 2'-deoxyadenosine [cytoplasm]

15. deoxycytidine transport (1731)
   deoxycytidine [extracellular] -> deoxycytidine [cytoplasm]

16. deoxyguanosine transport (1732)
   2'-deoxyguanosine [extracellular] -> 2'-deoxyguanosine [cytoplasm]

17. deoxyinosine transport (1733)
   2'-deoxyinosine [extracellular] -> 2'-deoxyinosine [cytoplasm]

18. deoxyuridine transport (1735)
   2'-deoxyuridine [extracellular] -> 2'-deoxyuridine [cytoplasm]

19. guanosine transport (1823)
   guanosine [extracellular] -> guanosine [cytoplasm]

20. inosine transport (1848)
   inosine [extracellular] -> inosine [cytoplasm]

21. NMN transport (1972)
   NMN [extracellular] -> NMN [cytoplasm]

22. O2 transport (1979)
   oxygen [extracellular] -> oxygen [cytoplasm]

23. O2 transport (reversible) (1979_REV)
   oxygen [cytoplasm] -> oxygen [extracellular]

24. oxidized glutathione uniport (1990)
   glutathione disulfide [extracellular] -> glutathione disulfide [cytoplasm]

25. riboflavin transport (2040)
   riboflavin [extracellular] -> riboflavin [cytoplasm]

26. ribose transporter (2041)
   D-ribose [extracellular] -> D-ribose [cytoplasm]

27. thymidine transport (2075)
   thymidine [extracellular] -> thymidine [cytoplasm]

28. xanthosine transport (2103)
   xanthosine [extracellular] -> xanthosine [cytoplasm]

29. (R)-mevalonate transport (1096)
   (R)-mevalonate [extracellular] -> (R)-mevalonate [cytoplasm]

30. (R)-mevalonate transport (reversible) (1096_REV)
   (R)-mevalonate [cytoplasm] -> (R)-mevalonate [extracellular]

31. (R,R)-butanediol transport (1097)
   (R,R)-2,3-butanediol [cytoplasm] -> (R,R)-2,3-butanediol [extracellular]

32. (R,R)-butanediol transport (reversible) (1097_REV)
   (R,R)-2,3-butanediol [extracellular] -> (R,R)-2,3-butanediol [cytoplasm]

33. 4-aminobutyrate transport (1101)
   gamma-aminobutyrate [extracellular] + H+_p+1 [extracellular] -> H+_p+1 [cytoplasm] + gamma-aminobutyrate [cytoplasm]

34. 8-Amino-7-oxononanoate transport (reversible) (1104_REV)
   H+_p+1 [cytoplasm] + 8-amino-7-oxononanoate [cytoplasm] -> 8-amino-7-oxononanoate [extracellular] + H+_p+1 [extracellular]

35. 8-Amino-7-oxononanoate transport (1104)
   8-amino-7-oxononanoate [extracellular] + H+_p+1 [extracellular] -> H+_p+1 [cytoplasm] + 8-amino-7-oxononanoate [cytoplasm]

36. D-lactate transport (reversible) (1136_REV)
   (R)-lactate [cytoplasm] + H+_p+1 [cytoplasm] -> (R)-lactate [extracellular] + H+_p+1 [extracellular]

37. D-lactate transport (1136)
   (R)-lactate [extracellular] + H+_p+1 [extracellular] -> (R)-lactate [cytoplasm] + H+_p+1 [cytoplasm]

38. glycine transport (reversible) (1173_REV)
   H+_p+1 [cytoplasm] + L-glycine [cytoplasm] -> L-glycine [extracellular] + H+_p+1 [extracellular]

39. glycine transport (1173)
   L-glycine [extracellular] + H+_p+1 [extracellular] -> H+_p+1 [cytoplasm] + L-glycine [cytoplasm]

40. guanine transport (reversible) (1176_REV)
   H+_p+1 [cytoplasm] + guanine [cytoplasm] -> guanine [extracellular] + H+_p+1 [extracellular]

41. guanine transport (1176)
   guanine [extracellular] + H+_p+1 [extracellular] -> H+_p+1 [cytoplasm] + guanine [cytoplasm]

42. L-alanine transport (reversible) (1183_REV)
   H+_p+1 [cytoplasm] + L-alanine [cytoplasm] -> L-alanine [extracellular] + H+_p+1 [extracellular]

43. L-alanine transport (1183)
   L-alanine [extracellular] + H+_p+1 [extracellular] -> H+_p+1 [cytoplasm] + L-alanine [cytoplasm]

44. L-arganine transport (reversible) (1184_REV)
   H+_p+1 [cytoplasm] + L-arginine [cytoplasm] -> L-arginine [extracellular] + H+_p+1 [extracellular]

45. L-arganine transport (1184)
   L-arginine [extracellular] + H+_p+1 [extracellular] -> H+_p+1 [cytoplasm] + L-arginine [cytoplasm]

46. L-asparagine transport (reversible) (1186_REV)
   H+_p+1 [cytoplasm] + L-asparagine [cytoplasm] -> L-asparagine [extracellular] + H+_p+1 [extracellular]

47. L-asparagine transport (1186)
   L-asparagine [extracellular] + H+_p+1 [extracellular] -> H+_p+1 [cytoplasm] + L-asparagine [cytoplasm]

48. L-aspartate transport (reversible) (1190_REV)
   H+_p+1 [cytoplasm] + L-aspartate [cytoplasm] -> L-aspartate [extracellular] + H+_p+1 [extracellular]

49. L-aspartate transport (1190)
   L-aspartate [extracellular] + H+_p+1 [extracellular] -> H+_p+1 [cytoplasm] + L-aspartate [cytoplasm]

50. L-cystine transport (reversible) (1192_REV)
   H+_p+1 [cytoplasm] + L-cysteine [cytoplasm] -> L-cysteine [extracellular] + H+_p+1 [extracellular]

51. L-cystine transport (1192)
   L-cysteine [extracellular] + H+_p+1 [extracellular] -> H+_p+1 [cytoplasm] + L-cysteine [cytoplasm]

52. L-glutamate transport (reversible) (1196_REV)
   H+_p+1 [cytoplasm] + L-glutamate [cytoplasm] -> L-glutamate [extracellular] + H+_p+1 [extracellular]

53. L-glutamate transport (1196)
   L-glutamate [extracellular] + H+_p+1 [extracellular] -> H+_p+1 [cytoplasm] + L-glutamate [cytoplasm]

54. L-glutamine transport (reversible) (1199_REV)
   H+_p+1 [cytoplasm] + L-glutamine [cytoplasm] -> L-glutamine [extracellular] + H+_p+1 [extracellular]

55. L-glutamine transport (1199)
   L-glutamine [extracellular] + H+_p+1 [extracellular] -> H+_p+1 [cytoplasm] + L-glutamine [cytoplasm]

56. L-histidine transport (reversible) (1201_REV)
   H+_p+1 [cytoplasm] + L-histidine [cytoplasm] -> L-histidine [extracellular] + H+_p+1 [extracellular]

57. L-histidine transport (1201)
   L-histidine [extracellular] + H+_p+1 [extracellular] -> H+_p+1 [cytoplasm] + L-histidine [cytoplasm]

58. L-isoleucine transport (reversible) (1205_REV)
   H+_p+1 [cytoplasm] + L-isoleucine [cytoplasm] -> L-isoleucine [extracellular] + H+_p+1 [extracellular]

59. L-isoleucine transport (1205)
   L-isoleucine [extracellular] + H+_p+1 [extracellular] -> H+_p+1 [cytoplasm] + L-isoleucine [cytoplasm]

60. L-leucine transport (reversible) (1211_REV)
   H+_p+1 [cytoplasm] + L-leucine [cytoplasm] -> L-leucine [extracellular] + H+_p+1 [extracellular]

61. L-leucine transport (1211)
   L-leucine [extracellular] + H+_p+1 [extracellular] -> H+_p+1 [cytoplasm] + L-leucine [cytoplasm]

62. L-lysine transport (reversible) (1213_REV)
   H+_p+1 [cytoplasm] + L-lysine [cytoplasm] -> L-lysine [extracellular] + H+_p+1 [extracellular]

63. L-lysine transport (1213)
   L-lysine [extracellular] + H+_p+1 [extracellular] -> H+_p+1 [cytoplasm] + L-lysine [cytoplasm]

64. L-methionine transport (reversible) (1214_REV)
   H+_p+1 [cytoplasm] + L-methionine [cytoplasm] -> L-methionine [extracellular] + H+_p+1 [extracellular]

65. L-methionine transport (1214)
   L-methionine [extracellular] + H+_p+1 [extracellular] -> H+_p+1 [cytoplasm] + L-methionine [cytoplasm]

66. L-phenylalanine transport (reversible) (1215_REV)
   H+_p+1 [cytoplasm] + L-phenylalanine [cytoplasm] -> L-phenylalanine [extracellular] + H+_p+1 [extracellular]

67. L-phenylalanine transport (1215)
   L-phenylalanine [extracellular] + H+_p+1 [extracellular] -> H+_p+1 [cytoplasm] + L-phenylalanine [cytoplasm]

68. L-proline transport (reversible) (1216_REV)
   H+_p+1 [cytoplasm] + L-proline [cytoplasm] -> L-proline [extracellular] + H+_p+1 [extracellular]

69. L-proline transport (1216)
   L-proline [extracellular] + H+_p+1 [extracellular] -> H+_p+1 [cytoplasm] + L-proline [cytoplasm]

70. L-serine transport (reversible) (1217_REV)
   H+_p+1 [cytoplasm] + L-serine [cytoplasm] -> L-serine [extracellular] + H+_p+1 [extracellular]

71. L-serine transport (1217)
   L-serine [extracellular] + H+_p+1 [extracellular] -> H+_p+1 [cytoplasm] + L-serine [cytoplasm]

72. L-threonine transport (reversible) (1218_REV)
   H+_p+1 [cytoplasm] + L-threonine [cytoplasm] -> L-threonine [extracellular] + H+_p+1 [extracellular]

73. L-threonine transport (1218)
   L-threonine [extracellular] + H+_p+1 [extracellular] -> H+_p+1 [cytoplasm] + L-threonine [cytoplasm]

74. L-tryptophan transport (reversible) (1219_REV)
   H+_p+1 [cytoplasm] + L-tryptophan [cytoplasm] -> L-tryptophan [extracellular] + H+_p+1 [extracellular]

75. L-tryptophan transport (1219)
   L-tryptophan [extracellular] + H+_p+1 [extracellular] -> H+_p+1 [cytoplasm] + L-tryptophan [cytoplasm]

76. L-tyrosine transport (reversible) (1223_REV)
   H+_p+1 [cytoplasm] + L-tyrosine [cytoplasm] -> L-tyrosine [extracellular] + H+_p+1 [extracellular]

77. L-tyrosine transport (1223)
   L-tyrosine [extracellular] + H+_p+1 [extracellular] -> H+_p+1 [cytoplasm] + L-tyrosine [cytoplasm]

78. L-valine transport (reversible) (1224_REV)
   H+_p+1 [cytoplasm] + L-valine [cytoplasm] -> L-valine [extracellular] + H+_p+1 [extracellular]

79. L-valine transport (1224)
   L-valine [extracellular] + H+_p+1 [extracellular] -> H+_p+1 [cytoplasm] + L-valine [cytoplasm]

80. orntithine transport (reversible) (1238_REV)
   H+_p+1 [cytoplasm] + ornithine [cytoplasm] -> ornithine [extracellular] + H+_p+1 [extracellular]

81. orntithine transport (1238)
   ornithine [extracellular] + H+_p+1 [extracellular] -> H+_p+1 [cytoplasm] + ornithine [cytoplasm]

82. pantothenate transport (reversible) (1241_REV)
   H+_p+1 [cytoplasm] + (R)-pantothenate [cytoplasm] -> (R)-pantothenate [extracellular] + H+_p+1 [extracellular]

83. pantothenate transport (1241)
   (R)-pantothenate [extracellular] + H+_p+1 [extracellular] -> H+_p+1 [cytoplasm] + (R)-pantothenate [cytoplasm]

84. phosphate transport (reversible) (1244_REV)
   H+_p+1 [cytoplasm] + phosphate [cytoplasm] -> phosphate [extracellular] + H+_p+1 [extracellular]

85. 5-aminolevulinate transport (1102)
   5-aminolevulinate [extracellular] + H+_p+1 [extracellular] -> H+_p+1 [cytoplasm] + 5-aminolevulinate [cytoplasm]

86. potassium transport (reversible) (1249_REV)
   H+_p+1 [cytoplasm] + potassium_K.H [cytoplasm] -> potassium_K.H [extracellular] + H+_p+1 [extracellular]

87. potassium transport (1249)
   potassium_K.H [extracellular] + H+_p+1 [extracellular] -> H+_p+1 [cytoplasm] + potassium_K.H [cytoplasm]

88. putrescine transport (1251)
   H+_p+1 [cytoplasm] + putrescine [extracellular] -> H+_p+1 [extracellular] + putrescine [cytoplasm]

89. adenine transport (1108)
   adenine [extracellular] + H+_p+1 [extracellular] -> H+_p+1 [cytoplasm] + adenine [cytoplasm]

90. pyruvate transport (reversible) (1254_REV)
   H+_p+1 [cytoplasm] + pyruvate [cytoplasm] -> pyruvate [extracellular] + H+_p+1 [extracellular]

91. pyruvate transport (1254)
   pyruvate [extracellular] + H+_p+1 [extracellular] -> H+_p+1 [cytoplasm] + pyruvate [cytoplasm]

92. sodium proton antiporter (reversible) (1258_REV)
   H+_p+1 [cytoplasm] + sodium_Na.H [extracellular] -> sodium_Na.H [cytoplasm] + H+_p+1 [extracellular]

93. sodium proton antiporter (1258)
   sodium_Na.H [cytoplasm] + H+_p+1 [extracellular] -> H+_p+1 [cytoplasm] + sodium_Na.H [extracellular]

94. spermidine transport (1260)
   H+_p+1 [cytoplasm] + spermidine [extracellular] -> H+_p+1 [extracellular] + spermidine [cytoplasm]

95. adenosine transport (1109)
   adenosine [extracellular] + H+_p+1 [extracellular] -> H+_p+1 [cytoplasm] + adenosine [cytoplasm]

96. spermine transport (1262)
   H+_p+1 [cytoplasm] + spermine [extracellular] -> H+_p+1 [extracellular] + spermine [cytoplasm]

97. biotin uptake (1119)
   biotin [extracellular] + H+_p+1 [extracellular] -> H+_p+1 [cytoplasm] + biotin [cytoplasm]

98. urea transport (reversible) (1273_REV)
   2 H+_p+1 [cytoplasm] + urea [cytoplasm] -> urea [extracellular] + 2 H+_p+1 [extracellular]

99. urea transport (1273)
   urea [extracellular] + 2 H+_p+1 [extracellular] -> 2 H+_p+1 [cytoplasm] + urea [cytoplasm]

100. H+ diffusion (reversible) (1824_REV)
   H+_p+1 [cytoplasm] -> H+_p+1 [extracellular]

101. choline transport (1125)
   choline [extracellular] + H+_p+1 [extracellular] -> H+_p+1 [cytoplasm] + choline [cytoplasm]

102. trehalose transporter (2079)
   H+_p+1 [cytoplasm] + trehalose [cytoplasm] -> trehalose [extracellular] + H+_p+1 [extracellular]

103. trehalose transporter (reversible) (2079_REV)
   trehalose [extracellular] + H+_p+1 [extracellular] -> H+_p+1 [cytoplasm] + trehalose [cytoplasm]

104. cytidine transport (1132)
   cytidine [extracellular] + H+_p+1 [extracellular] -> H+_p+1 [cytoplasm] + cytidine [cytoplasm]

105. cytosine transport (1133)
   cytosine [extracellular] + H+_p+1 [extracellular] -> H+_p+1 [cytoplasm] + cytosine [cytoplasm]

106. D-fructose transport (1134)
   H+_p+1 [extracellular] + D-fructose [extracellular] -> H+_p+1 [cytoplasm] + D-fructose [cytoplasm]

107. D-galactose transport (1135)
   D-galactose [extracellular] + H+_p+1 [extracellular] -> H+_p+1 [cytoplasm] + D-galactose [cytoplasm]

108. D-mannose transport (1139)
   D-mannose [extracellular] + H+_p+1 [extracellular] -> H+_p+1 [cytoplasm] + D-mannose [cytoplasm]

109. glycerol transport (1171)
   glycerol [extracellular] + H+_p+1 [extracellular] -> H+_p+1 [cytoplasm] + glycerol [cytoplasm]

110. glycerol transport via channel (1172)
   glycerol [cytoplasm] -> glycerol [extracellular]

111. inositol transport (1177)
   myo-inositol [extracellular] + H+_p+1 [extracellular] -> H+_p+1 [cytoplasm] + myo-inositol [cytoplasm]

112. L-lactate transport (1207)
   (S)-lactate [extracellular] + H+_p+1 [extracellular] -> H+_p+1 [cytoplasm] + (S)-lactate [cytoplasm]

113. phosphate transport (1244)
   phosphate [extracellular] + H+_p+1 [extracellular] -> H+_p+1 [cytoplasm] + phosphate [cytoplasm]

114. putrescine transport (reversible) (1251_REV)
   H+_p+1 [extracellular] + putrescine [cytoplasm] -> H+_p+1 [cytoplasm] + putrescine [extracellular]

115. S-adenosyl-L-methionine transport (1255)
   S-adenosyl-L-methionine [extracellular] + H+_p+1 [extracellular] -> H+_p+1 [cytoplasm] + S-adenosyl-L-methionine [cytoplasm]

116. S-methylmethionine permease (1257)
   S-methyl-L-methionine [extracellular] + H+_p+1 [extracellular] -> H+_p+1 [cytoplasm] + S-methyl-L-methionine [cytoplasm]

117. spermidine transport (reversible) (1260_REV)
   H+_p+1 [extracellular] + spermidine [cytoplasm] -> H+_p+1 [cytoplasm] + spermidine [extracellular]

118. spermine transport (reversible) (1262_REV)
   H+_p+1 [extracellular] + spermine [cytoplasm] -> H+_p+1 [cytoplasm] + spermine [extracellular]

119. thiamine transport (1270)
   H+_p+1 [extracellular] + thiamine [extracellular] -> H+_p+1 [cytoplasm] + thiamine [cytoplasm]

120. uracil transport (1272)
   uracil [extracellular] + H+_p+1 [extracellular] -> H+_p+1 [cytoplasm] + uracil [cytoplasm]

121. uridine transport (1274)
   uridine [extracellular] + H+_p+1 [extracellular] -> H+_p+1 [cytoplasm] + uridine [cytoplasm]

122. H+ diffusion (1824)
   H+_p+1 [extracellular] -> H+_p+1 [cytoplasm]

123. 5-formyltetrahydrofolic acid transport (1103)
   5-formyltetrahydrofolic acid [extracellular] -> 5-formyltetrahydrofolic acid [cytoplasm]

124. 5-formyltetrahydrofolic acid transport (reversible) (1103_REV)
   5-formyltetrahydrofolic acid [cytoplasm] -> 5-formyltetrahydrofolic acid [extracellular]

125. acetate transport (1106)
   acetate [cytoplasm] -> acetate [extracellular]

126. acetate transport (reversible) (1106_REV)
   acetate [extracellular] -> acetate [cytoplasm]

127. episterol transport (1146)
   episterol [extracellular] -> episterol [cytoplasm]

128. episterol transport (reversible) (1146_REV)
   episterol [cytoplasm] -> episterol [extracellular]

129. ergosterol transport (1147)
   ergosterol [extracellular] -> ergosterol [cytoplasm]

130. ergosterol transport (reversible) (1147_REV)
   ergosterol [cytoplasm] -> ergosterol [extracellular]

131. ethanolamine transport (1149)
   ethanolamine [extracellular] -> ethanolamine [cytoplasm]

132. ethanolamine transport (reversible) (1149_REV)
   ethanolamine [cytoplasm] -> ethanolamine [extracellular]

133. fecosterol transport (1161)
   fecosterol [extracellular] -> fecosterol [cytoplasm]

134. fecosterol transport (reversible) (1161_REV)
   fecosterol [cytoplasm] -> fecosterol [extracellular]

135. folic acid transport (1164)
   folate [extracellular] -> folate [cytoplasm]

136. folic acid transport (reversible) (1164_REV)
   folate [cytoplasm] -> folate [extracellular]

137. glycero-3-phospho-1-inositol transport (1169)
   1-(sn-glycero-3-phospho)-1D-myo-inositol [extracellular] -> 1-(sn-glycero-3-phospho)-1D-myo-inositol [cytoplasm]

138. glycero-3-phospho-1-inositol transport (reversible) (1169_REV)
   1-(sn-glycero-3-phospho)-1D-myo-inositol [cytoplasm] -> 1-(sn-glycero-3-phospho)-1D-myo-inositol [extracellular]

139. glycero-3-phosphocholine transport (1170)
   sn-glycero-3-phosphocholine [extracellular] -> sn-glycero-3-phosphocholine [cytoplasm]

140. glycero-3-phosphocholine transport (reversible) (1170_REV)
   sn-glycero-3-phosphocholine [cytoplasm] -> sn-glycero-3-phosphocholine [extracellular]

141. L-carnitine transport (1191)
   (R)-carnitine [extracellular] -> (R)-carnitine [cytoplasm]

142. L-carnitine transport (reversible) (1191_REV)
   (R)-carnitine [cytoplasm] -> (R)-carnitine [extracellular]

143. lanosterol transport (1225)
   lanosterol [extracellular] -> lanosterol [cytoplasm]

144. lanosterol transport (reversible) (1225_REV)
   lanosterol [cytoplasm] -> lanosterol [extracellular]

145. nicotinate transport (1235)
   nicotinate [extracellular] -> nicotinate [cytoplasm]

146. nicotinate transport (reversible) (1235_REV)
   nicotinate [cytoplasm] -> nicotinate [extracellular]

147. taurine transport (1268)
   taurine [cytoplasm] -> taurine [extracellular]

148. taurine transport (reversible) (1268_REV)
   taurine [extracellular] -> taurine [cytoplasm]

149. 2-isopropylmalate transport (1573)
   2-isopropylmalate [cytoplasm] -> 2-isopropylmalate [extracellular]

150. 2-isopropylmalate transport (reversible) (1573_REV)
   2-isopropylmalate [extracellular] -> 2-isopropylmalate [cytoplasm]

151. 2-oxoglutarate transport (1588)
   2-oxoglutarate [extracellular] -> 2-oxoglutarate [cytoplasm]

152. 2-oxoglutarate transport (reversible) (1588_REV)
   2-oxoglutarate [cytoplasm] -> 2-oxoglutarate [extracellular]

153. alpha-ketoglutarate/malate transporter (reversible) (1652_REV)
   2-oxoglutarate [extracellular] + (S)-malate [cytoplasm] -> (S)-malate [extracellular] + 2-oxoglutarate [cytoplasm]

154. alpha-ketoglutarate/malate transporter (1652)
   (S)-malate [extracellular] + 2-oxoglutarate [cytoplasm] -> 2-oxoglutarate [extracellular] + (S)-malate [cytoplasm]

155. L-malate transport (reversible) (1901_REV)
   (S)-malate [cytoplasm] -> (S)-malate [extracellular]

156. L-malate transport (1901)
   (S)-malate [extracellular] -> (S)-malate [cytoplasm]

157. 4-aminobenzoate transport (1605)
   4-aminobenzoate [cytoplasm] -> 4-aminobenzoate [extracellular]

158. 4-aminobenzoate transport (reversible) (1605_REV)
   4-aminobenzoate [extracellular] -> 4-aminobenzoate [cytoplasm]

159. 7,8-diaminononanoate transport (1628)
   7,8-diaminononanoate [extracellular] -> 7,8-diaminononanoate [cytoplasm]

160. 7,8-diaminononanoate transport (reversible) (1628_REV)
   7,8-diaminononanoate [cytoplasm] -> 7,8-diaminononanoate [extracellular]

161. acetaldehyde transport (1633)
   acetaldehyde [extracellular] -> acetaldehyde [cytoplasm]

162. acetaldehyde transport (reversible) (1633_REV)
   acetaldehyde [cytoplasm] -> acetaldehyde [extracellular]

163. citrate transport (1686)
   citrate [extracellular] -> citrate [cytoplasm]

164. citrate transport (reversible) (1686_REV)
   citrate [cytoplasm] -> citrate [extracellular]

165. D-arabinose transport (1707)
   D-arabinose [extracellular] -> D-arabinose [cytoplasm]

166. D-arabinose transport (reversible) (1707_REV)
   D-arabinose [cytoplasm] -> D-arabinose [extracellular]

167. D-glucosamine 6-phosphate uniport (1713)
   alpha-D-glucosamine 6-phosphate [extracellular] -> alpha-D-glucosamine 6-phosphate [cytoplasm]

168. D-glucosamine 6-phosphate uniport (reversible) (1713_REV)
   alpha-D-glucosamine 6-phosphate [cytoplasm] -> alpha-D-glucosamine 6-phosphate [extracellular]

169. D-sorbitol transport (1717)
   D-glucitol [extracellular] -> D-glucitol [cytoplasm]

170. D-sorbitol transport (reversible) (1717_REV)
   D-glucitol [cytoplasm] -> D-glucitol [extracellular]

171. D-xylose transport (1719)
   D-xylose [extracellular] -> D-xylose [cytoplasm]

172. D-xylose transport (reversible) (1719_REV)
   D-xylose [cytoplasm] -> D-xylose [extracellular]

173. dTTP uniport (1750)
   dTTP [extracellular] -> dTTP [cytoplasm]

174. dTTP uniport (reversible) (1750_REV)
   dTTP [cytoplasm] -> dTTP [extracellular]

175. ethanol transport (1762)
   ethanol [cytoplasm] -> ethanol [extracellular]

176. ethanol transport (reversible) (1762_REV)
   ethanol [extracellular] -> ethanol [cytoplasm]

177. myristate (n-C14:0) transport (1777)
   myristate [extracellular] -> myristate [cytoplasm]

178. myristate (n-C14:0) transport (reversible) (1777_REV)
   myristate [cytoplasm] -> myristate [extracellular]

179. formate transport (1795)
   formate [extracellular] -> formate [cytoplasm]

180. formate transport (reversible) (1795_REV)
   formate [cytoplasm] -> formate [extracellular]

181. formate transport (1796)
   fumarate [extracellular] -> fumarate [cytoplasm]

182. formate transport (reversible) (1796_REV)
   fumarate [cytoplasm] -> fumarate [extracellular]

183. glycoaldehyde transport (1813)
   glycolaldehyde [extracellular] -> glycolaldehyde [cytoplasm]

184. glycoaldehyde transport (reversible) (1813_REV)
   glycolaldehyde [cytoplasm] -> glycolaldehyde [extracellular]

185. glyoxylate transport (1816)
   glyoxylate [cytoplasm] -> glyoxylate [extracellular]

186. glyoxylate transport (reversible) (1816_REV)
   glyoxylate [extracellular] -> glyoxylate [cytoplasm]

187. hexadecanoate (n-C16:0) transport (1835)
   palmitate [extracellular] -> palmitate [cytoplasm]

188. hexadecanoate (n-C16:0) transport (reversible) (1835_REV)
   palmitate [cytoplasm] -> palmitate [extracellular]

189. hexadecenoate (n-C16:1) transport (1836)
   palmitoleate [extracellular] -> palmitoleate [cytoplasm]

190. hexadecenoate (n-C16:1) transport (reversible) (1836_REV)
   palmitoleate [cytoplasm] -> palmitoleate [extracellular]

191. hypoxanthine transport (1842)
   hypoxanthine [extracellular] -> hypoxanthine [cytoplasm]

192. hypoxanthine transport (reversible) (1842_REV)
   hypoxanthine [cytoplasm] -> hypoxanthine [extracellular]

193. isoamyl alcohol transport (1863)
   isoamylol [cytoplasm] -> isoamylol [extracellular]

194. isoamyl alcohol transport (reversible) (1863_REV)
   isoamylol [extracellular] -> isoamylol [cytoplasm]

195. L-arabinitol transport (1876)
   L-arabinitol [extracellular] -> L-arabinitol [cytoplasm]

196. L-arabinitol transport (reversible) (1876_REV)
   L-arabinitol [cytoplasm] -> L-arabinitol [extracellular]

197. L-arabinoase transport (1877)
   L-arabinose [extracellular] -> L-arabinose [cytoplasm]

198. L-arabinoase transport (reversible) (1877_REV)
   L-arabinose [cytoplasm] -> L-arabinose [extracellular]

199. L-homoserine transport (1895)
   L-homoserine [extracellular] -> L-homoserine [cytoplasm]

200. L-homoserine transport (reversible) (1895_REV)
   L-homoserine [cytoplasm] -> L-homoserine [extracellular]

201. L-sorbitol transport (1908)
   L-glucitol [extracellular] -> L-glucitol [cytoplasm]

202. L-sorbitol transport (reversible) (1908_REV)
   L-glucitol [cytoplasm] -> L-glucitol [extracellular]

203. L-sorbose transport (1910)
   L-sorbose [extracellular] -> L-sorbose [cytoplasm]

204. L-sorbose transport (reversible) (1910_REV)
   L-sorbose [cytoplasm] -> L-sorbose [extracellular]

205. octadecanoate (n-C18:0) transport (1981)
   stearate [extracellular] -> stearate [cytoplasm]

206. octadecanoate (n-C18:0) transport (reversible) (1981_REV)
   stearate [cytoplasm] -> stearate [extracellular]

207. oxaloacetate transport (1988)
   oxaloacetate [cytoplasm] -> oxaloacetate [extracellular]

208. oxaloacetate transport (reversible) (1988_REV)
   oxaloacetate [extracellular] -> oxaloacetate [cytoplasm]

209. PAP uniport (1998)
   adenosine 3',5'-bismonophosphate [extracellular] -> adenosine 3',5'-bismonophosphate [cytoplasm]

210. PAP uniport (reversible) (1998_REV)
   adenosine 3',5'-bismonophosphate [cytoplasm] -> adenosine 3',5'-bismonophosphate [extracellular]

211. succinate transport (2057)
   succinate [extracellular] -> succinate [cytoplasm]

212. succinate transport (reversible) (2057_REV)
   succinate [cytoplasm] -> succinate [extracellular]

213. xanthine transport (2101)
   9H-xanthine [extracellular] -> 9H-xanthine [cytoplasm]

214. xanthine transport (reversible) (2101_REV)
   9H-xanthine [cytoplasm] -> 9H-xanthine [extracellular]

215. xylitol transport (2105)
   xylitol [extracellular] -> xylitol [cytoplasm]

216. xylitol transport (reversible) (2105_REV)
   xylitol [cytoplasm] -> xylitol [extracellular]

217. 14-demethyllanosterol transport (2136)
   14-demethyllanosterol [extracellular] -> 14-demethyllanosterol [cytoplasm]

218. 14-demethyllanosterol transport (reversible) (2136_REV)
   14-demethyllanosterol [cytoplasm] -> 14-demethyllanosterol [extracellular]

219. ergosta-5,7,22,24(28)-tetraen-3beta-ol transport (2139)
   ergosta-5,7,22,24(28)-tetraen-3beta-ol [extracellular] -> ergosta-5,7,22,24(28)-tetraen-3beta-ol [cytoplasm]

220. ergosta-5,7,22,24(28)-tetraen-3beta-ol transport (reversible) (2139_REV)
   ergosta-5,7,22,24(28)-tetraen-3beta-ol [cytoplasm] -> ergosta-5,7,22,24(28)-tetraen-3beta-ol [extracellular]

221. octanoate (n-C8:0) transport (2184)
   octanoate [extracellular] -> octanoate [cytoplasm]

222. octanoate (n-C8:0) transport (reversible) (2184_REV)
   octanoate [cytoplasm] -> octanoate [extracellular]

223. decanoate (n-C10:0) transport (2185)
   decanoate [extracellular] -> decanoate [cytoplasm]

224. decanoate (n-C10:0) transport (reversible) (2185_REV)
   decanoate [cytoplasm] -> decanoate [extracellular]

225. laurate (n-C12:0) transport (2186)
   laurate [extracellular] -> laurate [cytoplasm]

226. laurate (n-C12:0) transport (reversible) (2186_REV)
   laurate [cytoplasm] -> laurate [extracellular]

227. butyrate (n-C4:0) transport (2190)
   butyrate [extracellular] -> butyrate [cytoplasm]

228. butyrate (n-C4:0) transport (reversible) (2190_REV)
   butyrate [cytoplasm] -> butyrate [extracellular]

229. hexanoate (n-C6:0) transport (2191)
   hexanoate [extracellular] -> hexanoate [cytoplasm]

230. hexanoate (n-C6:0) transport (reversible) (2191_REV)
   hexanoate [cytoplasm] -> hexanoate [extracellular]

231. octadecenoate (n-C18:1) transport (2192)
   oleate [extracellular] -> oleate [cytoplasm]

232. octadecenoate (n-C18:1) transport (reversible) (2192_REV)
   oleate [cytoplasm] -> oleate [extracellular]

233. decane transport e--c (yli0001)
   decane [extracellular] -> decane [cytoplasm]

234. decane transport e--c (reversible) (yli0001_REV)
   decane [cytoplasm] -> decane [extracellular]

235. hexadecane transport e--c (yli0002)
   hexadecane [extracellular] -> hexadecane [cytoplasm]

236. hexadecane transport e--c (reversible) (yli0002_REV)
   hexadecane [cytoplasm] -> hexadecane [extracellular]

237. isocitrate transport (yli0015)
   isocitrate [extracellular] -> isocitrate [cytoplasm]

238. isocitrate transport (reversible) (yli0015_REV)
   isocitrate [cytoplasm] -> isocitrate [extracellular]

239. octadecenoate (n-C18:1) transport (yli0016)
   linoleate [extracellular] -> linoleate [cytoplasm]

240. octadecenoate (n-C18:1) transport (reversible) (yli0016_REV)
   linoleate [cytoplasm] -> linoleate [extracellular]

241. dodecane transport e--c (yli0021)
   dodecane [extracellular] -> dodecane [cytoplasm]

242. dodecane transport e--c (reversible) (yli0021_REV)
   dodecane [cytoplasm] -> dodecane [extracellular]

243. erythritol transport extracellular (yli0041)
   erythritol [cytoplasm] -> erythritol [extracellular]

244. erythritol transport extracellular (reversible) (yli0041_REV)
   erythritol [extracellular] -> erythritol [cytoplasm]

245. mannitol transport extracellular (yli0043)
   D-mannitol [cytoplasm] -> D-mannitol [extracellular]

246. mannitol transport extracellular (reversible) (yli0043_REV)
   D-mannitol [extracellular] -> D-mannitol [cytoplasm]